P3_E10 (Mvgnu/glyclact): Transport, Outer Membrane Porin (part 1 of 2)
Organism: an organism or community that the file does not name
282 reactions and 10 genes.
The model file names no subsystems; reactions are grouped by the subsystem or pathway that their identifiers have in BiGG, VMH, KEGG or MetaCyc, so a group may be only a fragment of its pathway.

- (S)-Propane-1,2-diol [extracellular space] <-> (S)-Propane-1,2-diol [periplasm]. (S)-Propane-1,2-diol transport via diffusion (extracellular to periplasm), encoded by CIOKGNMK_01340 or CIOKGNMK_01804 or CIOKGNMK_02784.
- 2',3'-Cyclic AMP [extracellular space] <-> 2',3'-Cyclic AMP [periplasm]. 23cAMP transport via diffusion (extracellular to periplasm), encoded by CIOKGNMK_01340 or CIOKGNMK_01804 or CIOKGNMK_02784.
- 2',3'-Cyclic CMP [extracellular space] <-> 2',3'-Cyclic CMP [periplasm]. 23cCMP transport via diffusion (extracellular to periplasm), encoded by CIOKGNMK_01340 or CIOKGNMK_01804 or CIOKGNMK_02784.
- 2',3'-Cyclic GMP [extracellular space] <-> 2',3'-Cyclic GMP [periplasm]. 23cGMP transport via diffusion (extracellular to periplasm), encoded by CIOKGNMK_01340 or CIOKGNMK_01804 or CIOKGNMK_02784.
- 2',3'-Cyclic UMP [extracellular space] <-> 2',3'-Cyclic UMP [periplasm]. 23cUMP transport via diffusion (extracellular to periplasm), encoded by CIOKGNMK_01340 or CIOKGNMK_01804 or CIOKGNMK_02784.
- 2,3-diaminopropionate [extracellular space] <-> 2,3-diaminopropionate [periplasm]. 2,3-diaminopropionate transport via diffusion, encoded by CIOKGNMK_01340 or CIOKGNMK_01804 or CIOKGNMK_02784.
- Meso-2,6-Diaminoheptanedioate [extracellular space] <-> Meso-2,6-Diaminoheptanedioate [periplasm]. Meso-2,6-Diaminoheptanedioate transport via diffusion (extracellular to periplasm), encoded by CIOKGNMK_01340 or CIOKGNMK_01804 or CIOKGNMK_02784.
- D-Glycerate 2-phosphate [extracellular space] <-> D-Glycerate 2-phosphate [periplasm]. D Glycerate 2 phosphate transport via diffusion extracellular to periplasm, encoded by CIOKGNMK_01340 or CIOKGNMK_01804 or CIOKGNMK_02784.
- 3,4-Dihydroxyphenylacetaldehyde [extracellular space] <-> 3,4-Dihydroxyphenylacetaldehyde [periplasm]. Dihydroxyphenylacetaldehyde transport via diffusion (extracellular to periplasm), encoded by CIOKGNMK_01340 or CIOKGNMK_01804 or CIOKGNMK_02784.
- 3 AMP [extracellular space] <-> 3 AMP [periplasm]. 3AMP transport via diffusion (extracellular to periplasm), encoded by CIOKGNMK_01340 or CIOKGNMK_01804 or CIOKGNMK_02784.
- 3 CMP [extracellular space] <-> 3 CMP [periplasm]. 3CMP transport via diffusion (extracellular to periplasm), encoded by CIOKGNMK_01340 or CIOKGNMK_01804 or CIOKGNMK_02784.
- Guanosine 3 phosphate [extracellular space] <-> Guanosine 3 phosphate [periplasm]. 3GMP transport via diffusion (extracellular to periplasm), encoded by CIOKGNMK_01340 or CIOKGNMK_01804 or CIOKGNMK_02784.
- L-alanine-D-glutamate-meso-2,6-diaminoheptanedioate [extracellular space] <-> L-alanine-D-glutamate-meso-2,6-diaminoheptanedioate [periplasm]. LalaDgluMdap (tripeptide) transport via diffusion (extracellular to periplasm), encoded by CIOKGNMK_01340 or CIOKGNMK_01804 or CIOKGNMK_02784.
- 3-Phospho-D-glycerate [extracellular space] <-> 3-Phospho-D-glycerate [periplasm]. 3 Phospho D glycerate transport via diffusion extracellular to periplasm, encoded by CIOKGNMK_01340 or CIOKGNMK_01804 or CIOKGNMK_02784.
- 3 UMP [extracellular space] <-> 3 UMP [periplasm]. 3UMP transport via diffusion (extracellular to periplasm), encoded by CIOKGNMK_01340 or CIOKGNMK_01804 or CIOKGNMK_02784.
- 3 Hydroxyphenylacetic acid C8H8O3 [extracellular space] <-> 3 Hydroxyphenylacetic acid C8H8O3 [periplasm]. 3 hydroxyphenylacetic acid transport via diffusion extracellular to periplasm, encoded by CIOKGNMK_01804 or CIOKGNMK_02784.
- 4-Hydroxy-benzyl alcohol [extracellular space] <-> 4-Hydroxy-benzyl alcohol [periplasm]. 4-hydroxy-benzyl alcohol transport via diffusion (extracellular to periplasm), encoded by CIOKGNMK_00230 or CIOKGNMK_02447.
- 4-Hydroxyphenylacetaldehyde [extracellular space] <-> 4-Hydroxyphenylacetaldehyde [periplasm]. 4-hydroxyphenylacetaldehyde transport via diffusion (extracellular to periplasm), encoded by CIOKGNMK_01340 or CIOKGNMK_01804 or CIOKGNMK_02784.
- L-alanine-D-glutamate-meso-2,6-diaminoheptanedioate-D-alanine [extracellular space] <-> L-alanine-D-glutamate-meso-2,6-diaminoheptanedioate-D-alanine [periplasm]. LalaDgluMdapDala (pentapeptide) transport via diffusion (extracellular to periplasm), encoded by CIOKGNMK_01340 or CIOKGNMK_01804 or CIOKGNMK_02784.
- 4 Hydroxyphenylacetic acid C8H8O3 [extracellular space] <-> 4 Hydroxyphenylacetic acid C8H8O3 [periplasm]. 4 hydroxyphenylacetate transport via diffusion extracellular to periplasm, encoded by CIOKGNMK_01340 or CIOKGNMK_01804 or CIOKGNMK_02784.
- 5-Dehydro-D-gluconate [extracellular space] <-> 5-Dehydro-D-gluconate [periplasm]. 5-Dehydro-D-gluconate transport via diffusion (extracellular to periplasm), encoded by CIOKGNMK_01340 or CIOKGNMK_01804 or CIOKGNMK_02784.
- 5-Methylthio-D-ribose [extracellular space] <-> 5-Methylthio-D-ribose [periplasm]. 5-Methylthio-D-ribose transport via proton diffusion (extracellular to periplasm), encoded by CIOKGNMK_01804 or CIOKGNMK_02784.
- 4-Aminobutanoate [extracellular space] <-> 4-Aminobutanoate [periplasm]. 4-aminobutyrate transport via diffusion (extracellular to periplasm), encoded by CIOKGNMK_01340 or CIOKGNMK_01804 or CIOKGNMK_02784.
- Acetoacetate [extracellular space] <-> Acetoacetate [periplasm]. Acetoacetate transport via diffusion (extracellular to periplasm), encoded by CIOKGNMK_01340 or CIOKGNMK_01804 or CIOKGNMK_02784.
- Acetaldehyde [extracellular space] <-> Acetaldehyde [periplasm]. Acetaldehyde transport via diffusion (extracellular to periplasm), encoded by CIOKGNMK_01340 or CIOKGNMK_01804 or CIOKGNMK_02784.
- N-Acetyl-D-galactosamine 1-phosphate [extracellular space] <-> N-Acetyl-D-galactosamine 1-phosphate [periplasm]. N-acetyl-D-galactosamine 1-phosphate transport via diffusion (extracellular to periplasm), encoded by CIOKGNMK_01340 or CIOKGNMK_01804 or CIOKGNMK_02784.
- N-Acetyl-D-galactosamine [extracellular space] <-> N-Acetyl-D-galactosamine [periplasm]. N-acetyl-D-galactosamine transport via diffusion (extracellular to periplasm), encoded by CIOKGNMK_01340 or CIOKGNMK_01804 or CIOKGNMK_02784.
- N-Acetyl-D-glucosamine 1-phosphate [extracellular space] <-> N-Acetyl-D-glucosamine 1-phosphate [periplasm]. N-acetyl-D-glucosamine 1-phosphate transport via diffusion (extracellular to periplasm), encoded by CIOKGNMK_01340 or CIOKGNMK_01804 or CIOKGNMK_02784.
- N-Acetyl-D-glucosamine [extracellular space] <-> N-Acetyl-D-glucosamine [periplasm]. N-Acetyl-D-glucosamine transport via diffusion (extracellular to periplasm), encoded by CIOKGNMK_01340 or CIOKGNMK_01804 or CIOKGNMK_02784.
- N-Acetyl-D-mannosamine [extracellular space] <-> N-Acetyl-D-mannosamine [periplasm]. N-acetyl-D-mannosamine transport via diffusion (extracellular to periplasm), encoded by CIOKGNMK_01340 or CIOKGNMK_01804 or CIOKGNMK_02784.
- N-Acetylmuramate [extracellular space] -> N-Acetylmuramate [periplasm]. N-acetylmuramate transport via diffusion (extracellular to periplasm), encoded by CIOKGNMK_01340 or CIOKGNMK_01804 or CIOKGNMK_02784.
- Cis-Aconitate [extracellular space] <-> Cis-Aconitate [periplasm]. Cisaconitat transport via diffusion extracellular to periplasm, encoded by CIOKGNMK_01340 or CIOKGNMK_01804 or CIOKGNMK_02784.
- O-Acetyl-L-serine [extracellular space] <-> O-Acetyl-L-serine [periplasm]. O-Acetyl-L-serine transport via diffusion (extracellular to periplasm), encoded by CIOKGNMK_01340 or CIOKGNMK_01804 or CIOKGNMK_02784.
- Acetate [extracellular space] <-> Acetate [periplasm]. Acetate transport via diffusion (extracellular to periplasm), encoded by CIOKGNMK_00230 or CIOKGNMK_01340 or CIOKGNMK_01804 or CIOKGNMK_02447 or CIOKGNMK_02784.
- Adenine [extracellular space] <-> Adenine [periplasm]. Adenine transport via diffusion (extracellular to periplasm), encoded by CIOKGNMK_01340 or CIOKGNMK_01804 or CIOKGNMK_02784.
- 2-Aminoethylphosphonate [extracellular space] <-> 2-Aminoethylphosphonate [periplasm]. AEP transport via diffusion extracellular to periplasm, encoded by CIOKGNMK_01340 or CIOKGNMK_01804 or CIOKGNMK_02784.
- Agmatine [extracellular space] <-> Agmatine [periplasm]. Agmatine transport via diffusion (extracellular to periplasm), encoded by CIOKGNMK_01340 or CIOKGNMK_01804 or CIOKGNMK_02784.
- 2-Oxoglutarate [extracellular space] <-> 2-Oxoglutarate [periplasm]. Alpha-ketoglutarate transport via diffusion (extracellular to periplasm), encoded by CIOKGNMK_01340 or CIOKGNMK_01804 or CIOKGNMK_02784.
- D-Alanyl-D-alanine [extracellular space] <-> D-Alanyl-D-alanine [periplasm]. D-alanyl-D-alanine (DalaDala) transport via diffusion (extracellular to periplasm), encoded by CIOKGNMK_01340 or CIOKGNMK_01804 or CIOKGNMK_02784.
- L-Alanine [extracellular space] <-> L-Alanine [periplasm]. L-alanine transport via diffusion (extracellular to periplasm), encoded by CIOKGNMK_01340 or CIOKGNMK_01804 or CIOKGNMK_02784.
- Allantoin [extracellular space] <-> Allantoin [periplasm]. Allantoin transport via diffusion (extracellular to periplasm), encoded by CIOKGNMK_01340 or CIOKGNMK_01804 or CIOKGNMK_02784.
- D-Allose [extracellular space] <-> D-Allose [periplasm]. Allose transport via diffusion (extracellular to periplasm), encoded by CIOKGNMK_01340 or CIOKGNMK_01804 or CIOKGNMK_02784.
- AMP [extracellular space] <-> AMP [periplasm]. AMP transport via diffusion (extracellular to periplasm), encoded by CIOKGNMK_01340 or CIOKGNMK_01804 or CIOKGNMK_02784.
- N-Acetyl-D-glucosamine(anhydrous)N-Acetylmuramic acid [extracellular space] <-> N-Acetyl-D-glucosamine(anhydrous)N-Acetylmuramic acid [periplasm]. GlcNAc-anhMurNAc transport via diffusion (extracellular to periplasm), encoded by CIOKGNMK_01340 or CIOKGNMK_01804 or CIOKGNMK_02784.
- Arbutin [extracellular space] -> Arbutin [periplasm]. Arbutin transport via diffusion (extracellular to periplasm), encoded by CIOKGNMK_01804 or CIOKGNMK_02784.
- L-Arabinose [extracellular space] <-> L-Arabinose [periplasm]. L-arabinose transport via diffusion (extracellular to periplasm), encoded by CIOKGNMK_01340 or CIOKGNMK_01804 or CIOKGNMK_02784.
- L-Arginine [extracellular space] <-> L-Arginine [periplasm]. L-arginine transport via diffusion (extracellular to periplasm), encoded by CIOKGNMK_01340 or CIOKGNMK_01804 or CIOKGNMK_02784.
- L-Ascorbate [extracellular space] <-> L-Ascorbate [periplasm]. L-ascorbate transport via diffusion (extracellular to periplasm), encoded by CIOKGNMK_01340 or CIOKGNMK_01804 or CIOKGNMK_02784.
- L-Asparagine [extracellular space] <-> L-Asparagine [periplasm]. L-asparagine transport via diffusion (extracellular to periplasm), encoded by CIOKGNMK_01340 or CIOKGNMK_01804 or CIOKGNMK_02784.
- Arsenite [extracellular space] <-> Arsenite [periplasm]. Arsenite transport via diffusion (extracellular to periplasm), encoded by CIOKGNMK_01340 or CIOKGNMK_01804 or CIOKGNMK_02784.
- L-Aspartate [extracellular space] <-> L-Aspartate [periplasm]. L-aspartate transport via diffusion (extracellular to periplasm), encoded by CIOKGNMK_01340 or CIOKGNMK_01804 or CIOKGNMK_02784.
- Beta-Alanine [extracellular space] <-> Beta-Alanine [periplasm]. Beta-alanine transport via diffusion (extracellular to periplasm), encoded by CIOKGNMK_01340 or CIOKGNMK_01804 or CIOKGNMK_02784.
- Biotin [extracellular space] <-> Biotin [periplasm]. Biotin transport via diffusion (extracellular to periplasm), encoded by CIOKGNMK_01804 or CIOKGNMK_02784.
- Butanesulfonate [extracellular space] <-> Butanesulfonate [periplasm]. Butanesulfonate transport via diffusion (extracellular to periplasm), encoded by CIOKGNMK_00230 or CIOKGNMK_01340 or CIOKGNMK_01804 or CIOKGNMK_02447 or CIOKGNMK_02784.
- Butyrate (n-C4:0) [extracellular space] <-> Butyrate (n-C4:0) [periplasm]. Butyrate transport via diffusion (extracellular to periplasm), encoded by CIOKGNMK_00230 or CIOKGNMK_01340 or CIOKGNMK_01804 or CIOKGNMK_02447 or CIOKGNMK_02784.
- Calcium [extracellular space] <-> Calcium [periplasm]. Calcium (Ca+2) transport via diffusion (extracellular to periplasm) (EC 3.6.3.8), encoded by CIOKGNMK_00230 or CIOKGNMK_01340 or CIOKGNMK_01804 or CIOKGNMK_02447 or CIOKGNMK_02784.
- Cadmium [extracellular space] <-> Cadmium [periplasm]. Cadmium (Cd+2) transport via diffusion (extracellular to periplasm), encoded by CIOKGNMK_00230 or CIOKGNMK_01340 or CIOKGNMK_01804 or CIOKGNMK_02447 or CIOKGNMK_02784.
- Cys Gly [extracellular space] <-> Cys Gly [periplasm]. L-Cysteinylglycine transport via diffusion (extracellular to periplasm), encoded by CIOKGNMK_01340 or CIOKGNMK_01804 or CIOKGNMK_02784.
- Choline [extracellular space] <-> Choline [periplasm]. Choline transport via diffusion (extracellular to periplasm), encoded by CIOKGNMK_01340 or CIOKGNMK_01804 or CIOKGNMK_02784.
- N,N'-diacetylchitobiose [extracellular space] <-> N,N'-diacetylchitobiose [periplasm]. Chitobiose transport via diffusion (extracellular to periplasm), encoded by CIOKGNMK_01804 or CIOKGNMK_02784.
- Citrate [extracellular space] <-> Citrate [periplasm]. Citrate transport via diffusion (extracellular to periplasm), encoded by CIOKGNMK_01340 or CIOKGNMK_01804 or CIOKGNMK_02784.
- Cellobiose [extracellular space] <-> Cellobiose [periplasm]. Cellobiose transport transport via diffusion extracellular to periplasm, encoded by CIOKGNMK_01804 or CIOKGNMK_02784.
- Chloride [extracellular space] <-> Chloride [periplasm]. Chloride (Cl-1) transport via diffusion (extracellular to periplasm), encoded by CIOKGNMK_00230 or CIOKGNMK_01340 or CIOKGNMK_01804 or CIOKGNMK_02447 or CIOKGNMK_02784.
- CMP [extracellular space] <-> CMP [periplasm]. CMP transport via diffusion (extracellular to periplasm), encoded by CIOKGNMK_01340 or CIOKGNMK_01804 or CIOKGNMK_02784.
- Chloramphenicol [extracellular space] <-> Chloramphenicol [periplasm]. Chloramphenicol transport via diffusion (extracellular to periplasm), encoded by CIOKGNMK_01804 or CIOKGNMK_02784.
- CO2 [extracellular space] <-> CO2 [periplasm]. CO2 transport via diffusion (extracellular to periplasm), encoded by CIOKGNMK_00230 or CIOKGNMK_01340 or CIOKGNMK_01804 or CIOKGNMK_02447 or CIOKGNMK_02784 (can also be spontaneous).
- Co2+ [extracellular space] <-> Co2+ [periplasm]. Cobalt (Co+2) transport via diffusion (extracellular to periplasm), encoded by CIOKGNMK_00230 or CIOKGNMK_01340 or CIOKGNMK_01804 or CIOKGNMK_02447 or CIOKGNMK_02784.
- L-Carnitine [extracellular space] <-> L-Carnitine [periplasm]. L-carnitine transport via diffusion (extracellular to periplasm), encoded by CIOKGNMK_01340 or CIOKGNMK_01804 or CIOKGNMK_02784.
- Cytosine [extracellular space] <-> Cytosine [periplasm]. Cytosine transport via diffusion (extracellular to periplasm), encoded by CIOKGNMK_01340 or CIOKGNMK_01804 or CIOKGNMK_02784.
- Copper [extracellular space] <-> Copper [periplasm]. Copper (Cu+2) transport via diffusion (extracellular to periplasm), encoded by CIOKGNMK_00230 or CIOKGNMK_01340 or CIOKGNMK_01804 or CIOKGNMK_02447 or CIOKGNMK_02784.
- Cu+ [extracellular space] <-> Cu+ [periplasm]. Copper (Cu+1) transport via diffusion (extracellular to periplasm), encoded by CIOKGNMK_00230 or CIOKGNMK_01340 or CIOKGNMK_01804 or CIOKGNMK_02447 or CIOKGNMK_02784.
- Hydrogen cyanide [extracellular space] <-> Hydrogen cyanide [periplasm]. Cyanide transport via diffusion (extracellular to periplasm), encoded by CIOKGNMK_01340 or CIOKGNMK_01804 or CIOKGNMK_02784.
- Cyanate [extracellular space] <-> Cyanate [periplasm]. Cyanate transport via diffusion (extracellular to periplasm), encoded by CIOKGNMK_01340 or CIOKGNMK_01804 or CIOKGNMK_02784.
- D-Cysteine [extracellular space] <-> D-Cysteine [periplasm]. D-cysteine transport via diffusion (extracellular to periplasm), encoded by CIOKGNMK_01340 or CIOKGNMK_01804 or CIOKGNMK_02784.
- L-Cysteine [extracellular space] <-> L-Cysteine [periplasm]. L-cysteine transport via diffusion (extracellular to periplasm), encoded by CIOKGNMK_01340 or CIOKGNMK_01804 or CIOKGNMK_02784.
- Cytidine [extracellular space] <-> Cytidine [periplasm]. Cytidine transport via diffusion (extracellular to periplasm), encoded by CIOKGNMK_01340 or CIOKGNMK_01804 or CIOKGNMK_02784.
- D-Alanine [extracellular space] <-> D-Alanine [periplasm]. D-Alanine transport via diffusion (extracellular to periplasm), encoded by CIOKGNMK_01340 or CIOKGNMK_01804 or CIOKGNMK_02784.
- DAMP [extracellular space] <-> DAMP [periplasm]. DAMP transport via diffusion (extracellular to periplasm), encoded by CIOKGNMK_01340 or CIOKGNMK_01804 or CIOKGNMK_02784.
- 1,5-Diaminopentane [extracellular space] <-> 1,5-Diaminopentane [periplasm]. 1,5-Diaminopentane transport via diffusion (extracellular to periplasm), encoded by CIOKGNMK_01340 or CIOKGNMK_01804 or CIOKGNMK_02784.
- D Arabinose [extracellular space] <-> D Arabinose [periplasm]. D-arabinose transport via diffusion (extracellular to periplasm), encoded by CIOKGNMK_01804 or CIOKGNMK_02784.
- Decanoate (n-C10:0) [extracellular space] <-> Decanoate (n-C10:0) [periplasm]. Decanoate transport via diffusion (extracellular to periplasm), encoded by CIOKGNMK_00548 or CIOKGNMK_01340 or CIOKGNMK_01804 or CIOKGNMK_02784.
- DCMP [extracellular space] <-> DCMP [periplasm]. DCMP transport via diffusion (extracellular to periplasm), encoded by CIOKGNMK_01340 or CIOKGNMK_01804 or CIOKGNMK_02784.
- 2-Dehydro-3-deoxy-D-gluconate [extracellular space] <-> 2-Dehydro-3-deoxy-D-gluconate [periplasm]. 2-dehydro-3-deoxy-D-gluconate transport via diffusion (extracellular to periplasm), encoded by CIOKGNMK_01340 or CIOKGNMK_01804 or CIOKGNMK_02784.
- DGMP [extracellular space] <-> DGMP [periplasm]. DGMP transport via diffusion (extracellular to periplasm), encoded by CIOKGNMK_01340 or CIOKGNMK_01804 or CIOKGNMK_02784.
- Deoxyguanosine [extracellular space] <-> Deoxyguanosine [periplasm]. Deoxyguanosine transport via diffusion (extracellular to periplasm), encoded by CIOKGNMK_01340 or CIOKGNMK_01804 or CIOKGNMK_02784.
- Dihydroxyacetone [extracellular space] <-> Dihydroxyacetone [periplasm]. Dihydroxyacetone transport via diffusion (extracellular to periplasm), encoded by CIOKGNMK_01340 or CIOKGNMK_01804 or CIOKGNMK_02784.
- DIMP C10H12N4O7P [extracellular space] <-> DIMP C10H12N4O7P [periplasm]. DIMP transport via diffusion (extracellular to periplasm), encoded by CIOKGNMK_01340 or CIOKGNMK_01804 or CIOKGNMK_02784.
- Deoxyinosine [extracellular space] <-> Deoxyinosine [periplasm]. Deoxyinosine transport via diffusion (extracellular to periplasm), encoded by CIOKGNMK_01340 or CIOKGNMK_01804 or CIOKGNMK_02784.
- Dimethyl sulfoxide [extracellular space] <-> Dimethyl sulfoxide [periplasm]. Dimethyl sulfoxide transport via diffusion (extracellular to periplasm), encoded by CIOKGNMK_01340 or CIOKGNMK_01804 or CIOKGNMK_02784.
- Dimethyl sulfide [extracellular space] <-> Dimethyl sulfide [periplasm]. Dimethyl sulfide transport via diffusion (extracellular to periplasm), encoded by CIOKGNMK_01340 or CIOKGNMK_01804 or CIOKGNMK_02784.
- Dopamine [extracellular space] <-> Dopamine [periplasm]. Dopamine transport via diffusion (extracellular to periplasm), encoded by CIOKGNMK_01340 or CIOKGNMK_01804 or CIOKGNMK_02784.
- Doxorubicin [extracellular space] <-> Doxorubicin [periplasm]. Doxorubicin transport via diffusion (extracellular to periplasm), encoded by CIOKGNMK_01804 or CIOKGNMK_02784.
- Deoxyribose [extracellular space] <-> Deoxyribose [periplasm]. Deoxyribose transport via diffusion extracellular to periplasm, encoded by CIOKGNMK_01340 or CIOKGNMK_01804 or CIOKGNMK_02784.
- D-Serine [extracellular space] <-> D-Serine [periplasm]. D-serine transport via diffusion (extracellular to periplasm), encoded by CIOKGNMK_01340 or CIOKGNMK_01804 or CIOKGNMK_02784.
- DTMP [extracellular space] <-> DTMP [periplasm]. DTMP transport via diffusion (extracellular to periplasm), encoded by CIOKGNMK_01340 or CIOKGNMK_01804 or CIOKGNMK_02784.
- DUMP [extracellular space] <-> DUMP [periplasm]. DUMP transport via diffusion (extracellular to periplasm), encoded by CIOKGNMK_01340 or CIOKGNMK_01804 or CIOKGNMK_02784.
- D-Lactate [extracellular space] <-> D-Lactate [periplasm]. D-lactate transport via diffusion (extracellular to periplasm), encoded by CIOKGNMK_01340 or CIOKGNMK_01804 or CIOKGNMK_02784.
- Ethanolamine [extracellular space] <-> Ethanolamine [periplasm]. Ethanolamine transport via diffusion (extracellular), encoded by CIOKGNMK_01340 or CIOKGNMK_01804 or CIOKGNMK_02784.
- Ethanesulfonate [extracellular space] <-> Ethanesulfonate [periplasm]. Ethanesulfonate transport via diffusion (extracellular to periplasm), encoded by CIOKGNMK_00230 or CIOKGNMK_01340 or CIOKGNMK_01804 or CIOKGNMK_02447 or CIOKGNMK_02784.
- Ethanol [extracellular space] <-> Ethanol [periplasm]. Ethanol transport via diffusion (extracellular to periplasm), encoded by CIOKGNMK_00230 or CIOKGNMK_01340 or CIOKGNMK_01804 or CIOKGNMK_02447 or CIOKGNMK_02784.
- D-Fructose 6-phosphate [extracellular space] <-> D-Fructose 6-phosphate [periplasm]. Fructose 6-phosphate transport via diffusion (extracellular to periplasm), encoded by CIOKGNMK_01340 or CIOKGNMK_01804 or CIOKGNMK_02784.
- Formaldehyde [extracellular space] <-> Formaldehyde [periplasm]. Formaldehyde transport via diffusion (extracellular to periplasm), encoded by CIOKGNMK_01340 or CIOKGNMK_01804 or CIOKGNMK_02784.
- Fe2+ [extracellular space] <-> Fe2+ [periplasm]. Iron (II) transport via diffusion (extracellular to periplasm), encoded by CIOKGNMK_00230 or CIOKGNMK_01340 or CIOKGNMK_01804 or CIOKGNMK_02447 or CIOKGNMK_02784 or CIOKGNMK_03234.
- Iron (Fe3+) [extracellular space] <-> Iron (Fe3+) [periplasm]. Iron (III) transport via diffusion (extracellular to periplasm), encoded by CIOKGNMK_00230 or CIOKGNMK_01340 or CIOKGNMK_01804 or CIOKGNMK_02447 or CIOKGNMK_02784.
- Formamide [extracellular space] <-> Formamide [periplasm]. Formamide transport via diffusion extracellular to periplasm, encoded by CIOKGNMK_01340 or CIOKGNMK_01804 or CIOKGNMK_02784.
- Formate [extracellular space] <-> Formate [periplasm]. Formate transport via diffusion (extracellular to periplasm), encoded by CIOKGNMK_00230 or CIOKGNMK_01340 or CIOKGNMK_01804 or CIOKGNMK_02447 or CIOKGNMK_02784.
- Fructoselysine [extracellular space] <-> Fructoselysine [periplasm]. Fructoselysine transporter via diffusion (extracellular), encoded by CIOKGNMK_01340 or CIOKGNMK_01804 or CIOKGNMK_02784.
- D-Fructuronate [extracellular space] <-> D-Fructuronate [periplasm]. D-fructuronate transport via diffusion (extracellular), encoded by CIOKGNMK_01340 or CIOKGNMK_01804 or CIOKGNMK_02784.
- D-Fructose [extracellular space] <-> D-Fructose [periplasm]. D-fructose transport via diffusion (extracellular to periplasm), encoded by CIOKGNMK_01340 or CIOKGNMK_01696 or CIOKGNMK_01804 or CIOKGNMK_02784.
- L-Fucose [extracellular space] <-> L-Fucose [periplasm]. L-fucose transport via diffusion (extracellular to periplasm), encoded by CIOKGNMK_01340 or CIOKGNMK_01804 or CIOKGNMK_02784.
- Fumarate [extracellular space] <-> Fumarate [periplasm]. Fumarate transport via diffusion (extracellular to periplasm), encoded by CIOKGNMK_01340 or CIOKGNMK_01804 or CIOKGNMK_02784.
- Fusidic acid [extracellular space] <-> Fusidic acid [periplasm]. Fusidic acid transport via diffusion (extracellular to periplasm), encoded by CIOKGNMK_01804 or CIOKGNMK_02784.
- D-Glucose 1-phosphate [extracellular space] <-> D-Glucose 1-phosphate [periplasm]. D-glucose 1-phosphate transport via diffusion, encoded by CIOKGNMK_01340 or CIOKGNMK_01804 or CIOKGNMK_02784.
- Sn-Glycero-3-phosphocholine [extracellular space] <-> Sn-Glycero-3-phosphocholine [periplasm]. Glycero-3-phosphocholine transport via diffusion (extracellular to periplasm), encoded by CIOKGNMK_01340 or CIOKGNMK_01804 or CIOKGNMK_02784.
- Sn-Glycero-3-phosphoethanolamine [extracellular space] <-> Sn-Glycero-3-phosphoethanolamine [periplasm]. Glycero-3-phosphoethanolamine transport via diffusion (extracellular to periplasm), encoded by CIOKGNMK_01340 or CIOKGNMK_01804 or CIOKGNMK_02784.
- Glycerophosphoglycerol [extracellular space] <-> Glycerophosphoglycerol [periplasm]. Glycerophoglycerol transport via diffusion (extracellular to periplasm), encoded by CIOKGNMK_01340 or CIOKGNMK_01804 or CIOKGNMK_02784.
- Sn-Glycero-3-phospho-1-inositol [extracellular space] <-> Sn-Glycero-3-phospho-1-inositol [periplasm]. Glycero-3-phospho-1-inositol transport via diffusion (extracellular to periplasm), encoded by CIOKGNMK_01340 or CIOKGNMK_01804 or CIOKGNMK_02784.
- Glycerophosphoserine [extracellular space] <-> Glycerophosphoserine [periplasm]. Glycerophosphserine transport via diffusion (extracellular to periplasm), encoded by CIOKGNMK_01340 or CIOKGNMK_01804 or CIOKGNMK_02784.
- D-Glucose 6-phosphate [extracellular space] <-> D-Glucose 6-phosphate [periplasm]. Glucose 6-phosphate transport via diffusion (extracellular to periplasm), encoded by CIOKGNMK_01340 or CIOKGNMK_01804 or CIOKGNMK_02784.
- Alpha-D-Galactose 1-phosphate [extracellular space] <-> Alpha-D-Galactose 1-phosphate [periplasm]. D-galactose 1-phosphate transport via diffusion (extracellular to periplasm), encoded by CIOKGNMK_01340 or CIOKGNMK_01804 or CIOKGNMK_02784.
- D Galactosamine C6H13NO5 [extracellular space] <-> D Galactosamine C6H13NO5 [periplasm]. D Galactosamine transport transport via diffusion extracellular to periplasm, encoded by CIOKGNMK_01804 or CIOKGNMK_02784.
- Beta D-Galactose [extracellular space] <-> Beta D-Galactose [periplasm]. Beta D-galactose transport via diffusion (extracellular to periplasm), encoded by CIOKGNMK_01340 or CIOKGNMK_01804 or CIOKGNMK_02784.
- L-Galactonate [extracellular space] <-> L-Galactonate [periplasm]. L-galactonate transport via diffusion (extracellular to periplasm), encoded by CIOKGNMK_01340 or CIOKGNMK_01804 or CIOKGNMK_02784.
- D-Galactonate [extracellular space] <-> D-Galactonate [periplasm]. D-galactonate transport via diffusion (extracellular to periplasm), encoded by CIOKGNMK_01340 or CIOKGNMK_01804 or CIOKGNMK_02784.
- D-Galactarate [extracellular space] <-> D-Galactarate [periplasm]. D-galactarte transport via diffusion (extracellular to periplasm), encoded by CIOKGNMK_01340 or CIOKGNMK_01804 or CIOKGNMK_02784.
- Galactitol [extracellular space] <-> Galactitol [periplasm]. Galactitol transport via diffusion (extracellular to periplasm), encoded by CIOKGNMK_01340 or CIOKGNMK_01804 or CIOKGNMK_02784.
- D-Galacturonate [extracellular space] <-> D-Galacturonate [periplasm]. D-galacturonate transport via diffusion (extracellular to periplasm), encoded by CIOKGNMK_00230 or CIOKGNMK_01340 or CIOKGNMK_01804 or CIOKGNMK_02447 or CIOKGNMK_02784.
- D-Galactose [extracellular space] <-> D-Galactose [periplasm]. D-galactose transport via diffusion (extracellular to periplasm), encoded by CIOKGNMK_01340 or CIOKGNMK_01804 or CIOKGNMK_02784.
- D-Glucosamine 6-phosphate [extracellular space] <-> D-Glucosamine 6-phosphate [periplasm]. D-glucosamine 6-phosphate transport via diffusion (extracellular to periplasm), encoded by CIOKGNMK_01340 or CIOKGNMK_01804 or CIOKGNMK_02784.
- D-Glucosamine [extracellular space] <-> D-Glucosamine [periplasm]. D-glucosamine transport via diffusion (extracellular to periplasm), encoded by CIOKGNMK_01340 or CIOKGNMK_01804 or CIOKGNMK_02784.
- Gamma-butyrobetaine [extracellular space] <-> Gamma-butyrobetaine [periplasm]. Gamma-butyrobetaine transport via diffusion (extracellular to periplasm), encoded by CIOKGNMK_01340 or CIOKGNMK_01804 or CIOKGNMK_02784.
- GDP [extracellular space] <-> GDP [periplasm]. GDP transport via diffusion (extracellular to periplasm), encoded by CIOKGNMK_01340 or CIOKGNMK_01804 or CIOKGNMK_02784.
- D-Gluconate [extracellular space] <-> D-Gluconate [periplasm]. D-gluconate transport via diffusion (extracellular to periplasm), encoded by CIOKGNMK_01340 or CIOKGNMK_01804 or CIOKGNMK_02784.
- D-Glucarate [extracellular space] <-> D-Glucarate [periplasm]. D-glucarate transport via diffusion (extracellular to periplasm), encoded by CIOKGNMK_01340 or CIOKGNMK_01804 or CIOKGNMK_02784.
- D-Glucuronate 1-phosphate [extracellular space] <-> D-Glucuronate 1-phosphate [periplasm]. D-glucuronate 1-phosphate transport via diffusion (extracellular to periplasm), encoded by CIOKGNMK_01340 or CIOKGNMK_01804 or CIOKGNMK_02784.
- D-Glucuronate [extracellular space] <-> D-Glucuronate [periplasm]. D-glucuronat transport via diffusion (extracellular to periplasm), encoded by CIOKGNMK_00230 or CIOKGNMK_01340 or CIOKGNMK_01804 or CIOKGNMK_02447 or CIOKGNMK_02784.
- D-Glucose [extracellular space] <-> D-Glucose [periplasm]. Glucose transport via diffusion (extracellular to periplasm), encoded by CIOKGNMK_01696 or CIOKGNMK_01804 or CIOKGNMK_02784.
- L-Glutamine [extracellular space] <-> L-Glutamine [periplasm]. L-glutamine transport via diffusion (extracellular to periplasm), encoded by CIOKGNMK_01340 or CIOKGNMK_01804 or CIOKGNMK_02784.
- L-Glutamate [extracellular space] <-> L-Glutamate [periplasm]. L-glutamate transport via diffusion (extracellular to periplasm), encoded by CIOKGNMK_01340 or CIOKGNMK_01804 or CIOKGNMK_02784.
- D-Glyceraldehyde [extracellular space] <-> D-Glyceraldehyde [periplasm]. Glyceraldehyde transport via diffusion (extracellular to periplasm), encoded by CIOKGNMK_01340 or CIOKGNMK_01804 or CIOKGNMK_02784.